Xylene degradation in Streptococcus pneumoniae (strain 70585)
Subsystem of Path2Models BMID000000140892, a genome-scale metabolic model of Streptococcus pneumoniae (strain 70585). It holds 2 reactions and 3 genes.
The model assigns no subsystems; reactions are grouped by the KEGG pathway of their KEGG reaction, so a group may be only a fragment of its pathway. Arrows are two-way because the pipeline did not curate directions.

1. acetaldehyde:NAD+ oxidoreductase (CoA-acetylating), EC 1.2.1.10
   H(+) + NADH(2-) + acetyl-CoA(4-) ⇌ CoA + acetaldehyde + NAD(+)  (intracellular)
   Genes: SP70585_2111 or MetaCyc_GH4U_2068_MONOMER
   KEGG R00228

2. 2-Hydroxy-5-methyl-cis,cis-muconate 2-Oxo-5-methyl-cis-muconate isomerase, EC 5.3.2.-
   2-Hydroxy-5-methyl-cis,cis-muconate ⇌ 5-methyl-2-oxo-3-hexene-1,6-dioate  (intracellular)
   Genes: SP70585_1056
   KEGG R05389